iYL1228 strain model KP7362: Pentose and Glucuronate Interconversions
Organism: Klebsiella pneumoniae strain KP7362
6 reactions and 6 genes.

reaction | equation | compartment | EC | gene rule | PMID
MANAO: Mannonate oxidoreductase | D-Mannonate + NAD+ <=> D-Fructuronate + H+ + NADH | cytosol | 1.1.1.57 | ydfI | -
Rbtt2: Ribitol transport in via proton symporter | H+ [extracellular space] + Ribitol [extracellular space] => H+ [cytosol] + Ribitol [cytosol] | several | - | KPN_02548 | -
RBTDG: Ribitol dehydrogenase | NAD+ + Ribitol <=> H+ + NADH + D-Ribulose | cytosol | 1.1.1.56 | KPN_02546 | -
RBK_Dr: D-ribulokinase (D-ribulose) | ATP C10H12N5O13P3 + D-Ribulose => ADP C10H12N5O10P2 + H+ + D-Ribulose 5-phosphate | cytosol | 2.7.1.16, 2.7.1.47 | KPN_02547 | -
ABTpp2: D-arabinitol transport in via proton symporter | D-Arabitol [extracellular space] + H+ [extracellular space] => D-Arabitol [cytosol] + H+ [cytosol] | several | - | KPN_02541 | -
ABTDG: D-arabitol dehydrogenase | D-Arabitol + NAD+ <=> H+ + NADH + D-Xylulose | cytosol | 1.1.1.11 | KPN_02543 | -

Genes: KPN_02543, ydfI, KPN_02547, KPN_02546, KPN_02548, KPN_02541